One subsystem of 4_gapfilling_aucome (AuReMe/MeneVal), a genome-scale metabolic model of an organism or community that the file does not name: 9 reactions and 9 genes.

- S-adenosyl-L-methionine + a malonyl-[acp] → a malonyl-[acp] methyl ester + S-adenosyl-L-homocysteine in the cytosol. BioC, encoded by c0857.
- a malonyl-[acp] methyl ester + a malonyl-[acp] + H+ → a 3-oxoglutaryl-[acp] methyl ester + a soluble [acyl-carrier protein] + CO2 in the cytosol. 3-oxo-glutaryl-[acp] methyl ester synthase, encoded by (c1365) or (c1360) or (c2869).
- a (3R)-3-hydroxyglutaryl-[acp] methyl ester → a (2E)-enoylglutaryl-[acp] methyl ester + H2O in the cytosol. RXN-11477, encoded by c1090.
- a (2E)-enoylglutaryl-[acp] methyl ester + NADH + H+ → NAD+ + a glutaryl-[acp] methyl ester in the cytosol. RXN-11478, encoded by c1759.
- a glutaryl-[acp] methyl ester + a malonyl-[acp] + H+ → a 3-oxopimeloyl-[acp] methyl ester + CO2 + a soluble [acyl-carrier protein] in the cytosol. RXN-11479, encoded by (c1365) or (c1360) or (c2869).
- a (3R)-3-hydroxypimeloyl-[acp] methyl ester → H2O + a (2E)-enoylpimeloyl-[acp] methyl ester in the cytosol. RXN-11481, encoded by c1090.
- a (2E)-enoylpimeloyl-[acp] methyl ester + NADH + H+ → NAD+ + a pimeloyl-[acp] methyl ester in the cytosol. RXN-11482, encoded by c1759.
- a pimeloyl-[acp] methyl ester + H2O → a pimeloyl-[acp] + methanol + H+ in the cytosol. BioH protein, encoded by c4189.
- a pimeloyl-[acp] + L-alanine + H+ → (8S)-8-amino-7-oxononanoate + CO2 + a soluble [acyl-carrier protein] in the cytosol. 8-amino-7-oxononanoate synthase, encoded by (c3715) or (c0856).

Genes: c1365, c1360, c2869, c0857, c1090, c1759, c4189, c3715, c0856

Subsystem: 8-amino-7-oxononanoate biosynthesis I